Cardiolipin Biosynthesis CL(a-13:0/i-20:0/i-21:0/i-22:0)[rac] (SMP0477833)

Organism: Homo sapiens
Category: Metabolite Pathway / Metabolic

Summary:
Cardiolipin (CL) is an important component of the inner mitochondrial membrane where it constitutes about 20% of the total lipid composition. It is essential for the optimal function of numerous enzymes that are involved in mitochondrial energy metabolism (Wikipedia). Cardiolipin biosynthesis occurs mainly in the mitochondria, but there also exists an alternative synthesis route for CDP-diacylglycerol that takes place in the endoplasmic reticulum. This second route may supplement this pathway. All membrane-localized enzymes are coloured dark green in the image. First, dihydroxyacetone phosphate (or glycerone phosphate) from glycolysis is used by the cytosolic enzyme glycerol-3-phosphate dehydrogenase [NAD(+)] to synthesize sn-glycerol 3-phosphate. Second, the mitochondrial outer membrane enzyme glycerol-3-phosphate acyltransferase esterifies an acyl-group to the sn-1 position of sn-glycerol 3-phosphate to form 1-acyl-sn-glycerol 3-phosphate (lysophosphatidic acid or LPA). Third, the enzyme 1-acyl-sn-glycerol-3-phosphate acyltransferase converts LPA into phosphatidic acid (PA or 1,2-diacyl-sn-glycerol 3-phosphate) by esterifying an acyl-group to the sn-2 position of the glycerol backbone. PA is then transferred to the inner mitochondrial membrane to continue cardiolipin synthesis. Fourth, magnesium-dependent phosphatidate cytidylyltransferase catalyzes the conversion of PA into CDP-diacylglycerol. Fifth, CDP-diacylglycerol--glycerol-3-phosphate 3-phosphatidyltransferase synthesizes phosphatidylglycerophosphate (PGP). Sixth, phosphatidylglycerophosphatase and protein-tyrosine phosphatase dephosphorylates PGP to form phosphatidylglycerol (PG). Last, cardiolipin synthase catalyzes the synthesis of cardiolipin by transferring a phosphatidyl group from a second CDP-diacylglycerol to PG. It requires a divalent metal cation cofactor.

Reactions among these elements:
1. Dihydroxyacetone phosphate + NADH => Glycerol 3-phosphate + NAD; catalyst: Glycerol-3-phosphate dehydrogenase [NAD(+)], cytoplasmic (GPD1)
2. Anteisotridecanoyl-CoA + Glycerol 3-phosphate => Coenzyme A + LysoPA(a-13:0/0:0); catalyst: Glycerol-3-phosphate acyltransferase (GPAM)
3. LysoPA(a-13:0/0:0) + Isoeicosanoyl-CoA => PA(a-13:0/i-20:0) + Coenzyme A; catalyst: 1-Acyl-sn-glycerol-3-phosphate acyltransferase epsilon (AGPAT5)
4. Cytidine triphosphate + PA(a-13:0/i-20:0) => Pyrophosphate + CDP-DG(a-13:0/i-20:0); catalyst: Phosphatidate cytidylyltransferase 2 (CDS2)
5. CDP-DG(a-13:0/i-20:0) + Glycerol 3-phosphate => PGP(a-13:0/i-20:0) + Cytidine monophosphate; catalyst: CDP-diacylglycerol--glycerol-3-phosphate 3-phosphatidyltransferase, mitochondrial (PGS1)

Proteins:
Glycerol-3-phosphate dehydrogenase [NAD(+)], cytoplasmic (GPD1, P21695); 1-Acyl-sn-glycerol-3-phosphate acyltransferase epsilon (AGPAT5, Q9NUQ2); Phosphatidate cytidylyltransferase 2 (CDS2, O95674); CDP-diacylglycerol--glycerol-3-phosphate 3-phosphatidyltransferase, mitochondrial (PGS1, Q32NB8); Phosphatidylglycerophosphatase and protein-tyrosine phosphatase 1 (PTPMT1, Q8WUK0); Cardiolipin synthase (CRLS1, Q9UJA2); Glycerol-3-phosphate acyltransferase

Genes in the diagram:
GPAM

Metabolites:
Anteisotridecanoyl-CoA; CDP-DG(a-13:0/i-20:0); CDP-DG(i-21:0/i-22:0); Coenzyme A; Cytidine monophosphate; Cytidine triphosphate; Dihydroxyacetone phosphate; Glycerol 3-phosphate; Hydrogen Ion; Isoeicosanoyl-CoA; LysoPA(a-13:0/0:0); NAD; NADH; PA(a-13:0/i-20:0); PG(16:0/16:0); PGP(a-13:0/i-20:0); Phosphate; Pyrophosphate; Water

References:
PMID 16678169, PMID 21173190, PMID 22409430, PMID 24549054, PMID 7772607, PMID 14702039, PMID 17974005